Arginine and proline metabolism in Lactiplantibacillus plantarum WCFS1
Subsystem of model_Lplantarum_diamond_auto (BioSystemsUM/merlinv4_paper), a genome-scale metabolic model of Lactiplantibacillus plantarum WCFS1. It holds 10 reactions and 5 genes.

- L-Glutamate 5-semialdehyde + NADP+ + Orthophosphate <=> H+ + L-Glutamyl 5-phosphate + NADPH in the inside. L-Glutamate 5-semialdehyde + Orthophosphate + NADP+ <=> L-Glutamyl 5-phosphate + NADPH + H+ (EC 1.2.1.41), encoded by lp_0017.
- L-Glutamate + ATP <=> L-Glutamyl 5-phosphate + ADP in the inside. ATP + L-Glutamate <=> ADP + L-Glutamyl 5-phosphate (EC 2.7.2.11), encoded by lp_0016.
- H2O + NAD+ + 4-Aminobutyraldehyde <=> H+ + NADH + 4-Aminobutanoate in the inside. 4-Aminobutyraldehyde + NAD+ + H2O <=> 4-Aminobutanoate + NADH + H+ (EC 1.2.1.19, 1.2.1.3), encoded by lp_1665.
- H2O + NADP+ + 4-Aminobutyraldehyde <=> H+ + NADPH + 4-Aminobutanoate in the inside. 4-Aminobutyraldehyde + NADP+ + H2O <=> 4-Aminobutanoate + NADPH + H+ (EC 1.2.1.3), encoded by lp_1665.
- H2O + N4-Acetylaminobutanal + NAD+ <=> H+ + 4-Acetamidobutanoate + NADH in the inside. N4-Acetylaminobutanal + NAD+ + H2O <=> 4-Acetamidobutanoate + NADH + H+ (EC 1.2.1.3), encoded by lp_1665.
- NADP+ + L-Proline <=> H+ + NADPH + (S)-1-Pyrroline-5-carboxylate in the inside. L-Proline + NADP+ <=> (S)-1-Pyrroline-5-carboxylate + NADPH + H+ (EC 1.5.1.2), encoded by lp_0561.
- NAD+ + L-Proline <=> H+ + NADH + (S)-1-Pyrroline-5-carboxylate in the inside. L-Proline + NAD+ <=> (S)-1-Pyrroline-5-carboxylate + NADH + H+ (EC 1.5.1.2), encoded by lp_0561.
- NAD+ + Hydroxyproline <=> H+ + L-1-Pyrroline-3-hydroxy-5-carboxylate + NADH in the inside. Hydroxyproline + NAD+ <=> L-1-Pyrroline-3-hydroxy-5-carboxylate + NADH + H+ (EC 1.5.1.2), encoded by lp_0561.
- NADP+ + Hydroxyproline <=> H+ + L-1-Pyrroline-3-hydroxy-5-carboxylate + NADPH in the inside. Hydroxyproline + NADP+ <=> L-1-Pyrroline-3-hydroxy-5-carboxylate + NADPH + H+ (EC 1.5.1.2), encoded by lp_0561.
- L-erythro-4-Hydroxyglutamate + 2-Oxoglutarate <=> L-Glutamate + (4R)-4-Hydroxy-2-oxoglutarate in the inside. L-erythro-4-Hydroxyglutamate + 2-Oxoglutarate <=> (4R)-4-Hydroxy-2-oxoglutarate + L-Glutamate (EC 2.6.1.23, 2.6.1.1), encoded by lp_1410.

Genes: lp_0017, lp_1665, lp_0561, lp_0016, lp_1410